# Alanine, aspartate and glutamate metabolism - Synechococcus sp. LTW-R
KEGG pathway sylt00250
Organism: Synechococcus sp. LTW-R (Prokaryotes > Bacteria > Cyanobacteriota > Synechococcus)
Projected from a reference pathway through KEGG orthologs, so not all of it need apply to this organism.
Only part of this genome's gene assignments is listed here.
Class: Metabolism > Amino acid metabolism

Reactions
- L-Glutamate => L-Glutamine. ATP + L-Glutamate + Ammonia <=> ADP + Orthophosphate + L-Glutamine (R00253, EC 6.3.1.2). Catalysed by glutamine synthetase: glnA (H0O22_03115).
